One subsystem of KBase model GCF_000185905.1, a genome-scale metabolic model of Mesorhizobium ciceri biovar biserrulae WSM1271: 3 reactions and 1 gene.
The model file names no subsystems; reactions are grouped by the subsystem or pathway that their identifiers have in BiGG, VMH, KEGG or MetaCyc, so a group may be only a fragment of its pathway.

reaction | equation | compartment | EC | gene rule | PMID
Geranylgeranyl-diphosphate:geranylgeranyl-diphosphate geranylgeranyltransferase | 2 Geranylgeranyl diphosphate -> PPi + H+ + Prephytoene diphosphate | cytosol | 2.5.1.32, 2.5.1.99 | Mesci_3508 | -
prephytoene diphosphate:geranylgeranyl-diphosphate geranylgeranyltransferase | Prephytoene diphosphate -> PPi + H+ + 15-cis-Phytoene | cytosol | 2.5.1.32 | Mesci_3508 | -
prephytoene diphosphate:geranylgeranyl-diphosphate geranylgeranyltransferase | Prephytoene diphosphate -> PPi + H+ + Phytoene | cytosol | 2.5.1.32 | Mesci_3508 | -

Subsystem: Carotenoid biosynthesis